Vitamin B2 metabolism in Streptococcus agalactiae CCUG 49100
Subsystem of AGORA2 Streptococcus agalactiae CCUG 49100, a genome-scale metabolic model of Streptococcus agalactiae CCUG 49100, version 2.01. It holds 13 reactions and 15 genes.

1. 3,4-Dihydroxy-2-butanone-4-phosphate synthase, EC 4.1.99.12
   D-ribulose 5-phosphate(2-) → 3,4-dihydroxy-2-butanone 4-phosphate + Formate + H+  (cytosol)
   Genes: 1105271.3.1887_6.peg

2. riboflavin synthase, EC 2.5.1.9
   4-(1-D-Ribitylamino)-5-aminouracil + 3,4-dihydroxy-2-butanone 4-phosphate → 6,7-Dimethyl-8-(1-D-ribityl)lumazine + 2 H2O + phosphate  (cytosol)
   Genes: 1105271.3.1886_8.peg

3. riboflavin synthase, EC 2.5.1.9
   2 6,7-Dimethyl-8-(1-D-ribityl)lumazine → 4-(1-D-Ribitylamino)-5-aminouracil + Riboflavin  (cytosol)
   Genes: 1105271.3.1888_10.peg

4. Riboflavin Kinase, EC 2.7.1.26
   ATP + Riboflavin → ADP + FMN + H+  (cytosol)
   Genes: 1105271.3.2041_19_17.peg

5. FMN Adenylyltransferase, EC 2.7.7.2
   ATP + FMN + H+ → FAD + Diphosphate  (cytosol)
   Genes: 1105271.3.2041_19_17.peg

6. FMN reductase, EC 1.5.1.29
   FMN + H+ + NADH → Reduced FMN + NAD+  (cytosol)
   Genes: WP_000673645.1 or QOR44_RS05405 [WP_000766628.1]

7. diaminohydroxyphosphoribosylaminopryrimidine deaminase (25drapp), EC 3.5.4.26
   2,5-Diamino-6-(ribosylamino)-4-(3H)-pyrimidinone 5-phosphate + H2O + H+ → 5-Amino-6-(5-phosphoribosylamino)uracil + Ammonium  (cytosol)
   Genes: 1105271.3.1889_2_5.peg

8. 5-amino-6-(5-phosphoribosylamino)uracil reductase, EC 1.1.1.193
   5-Amino-6-(5-phosphoribosylamino)uracil + H+ + NADPH → 5-Amino-6-(5-phosphoribitylamino)uracil + NADP+  (cytosol)
   Genes: 1105271.3.1889_2_5.peg

9. pyrimidine phosphatase, EC 3.1.3.-
   5-Amino-6-(5-phosphoribitylamino)uracil + H2O → 4-(1-D-Ribitylamino)-5-aminouracil + phosphate  (cytosol)

10. GTP cyclohydrolase II, EC 3.5.4.25
   GTP + 3 H2O → 2,5-Diamino-6-hydroxy-4-(5-phosphoribosylamino)-pyrimidine + Formate + 2 H+ + Diphosphate  (cytosol)
   Genes: 1105271.3.1887_6.peg

11. diaminohydroxyphosphoribosylaminopyrimidine deaminase, EC 3.5.4.26
   2,5-Diamino-6-hydroxy-4-(5-phosphoribosylamino)-pyrimidine + H2O + H+ → 5-Amino-6-(5-phosphoribosylamino)uracil + Ammonium  (cytosol)
   Genes: SAG0080_RS111945 and SAG0080_RS111945

12. GTP diphosphokinase, EC 2.7.6.5
   ATP + GTP → AMP + Guanosine 3-diphosphate 5-triphosphate + H+  (cytosol)
   Genes: SAG0080_RS114110 or (SAG0080_RS113250 or SAG0080_RS119350 or WP_000061344.1 or WP_000449636.1 or WP_000237875.1)

13. 5-Nucleotidase (dTMP), EC 3.1.3.35, 3.1.3.5, 3.1.3.89
   H2O + NMN → phosphate + N-Ribosylnicotinamide  (cytosol)
   Genes: SAG0080_RS119330

Genes: 1105271.3.1889_2_5.peg, 1105271.3.1887_6.peg, SAG0080_RS111945, 1105271.3.2041_19_17.peg, WP_000673645.1, QOR44_RS05405, SAG0080_RS114110, SAG0080_RS113250, SAG0080_RS119350, WP_000061344.1, WP_000449636.1, WP_000237875.1, SAG0080_RS119330, 1105271.3.1886_8.peg, 1105271.3.1888_10.peg